One subsystem of universe_gramneg (cdanielmachado/carveme), a genome-scale metabolic model of an organism or community that the file does not name: 10 reactions.
The model file names no subsystems; reactions are grouped by the subsystem or pathway that their identifiers have in BiGG, VMH, KEGG or MetaCyc, so a group may be only a fragment of its pathway.

1. Branched-chain-amino-acid transaminase
   (S)-3-Methyl-2-oxopentanoate + L-Glutamate ⇌ 2-Oxoglutarate + L-Isoleucine  (cytosol)

2. D-alanine transaminase, EC 2.6.1.21
   2-Oxoglutarate + D-Alanine ⇌ D-Glutamate + Pyruvate  (cytosol)

3. IPPT
   ADP + Propanoyl phosphate ⇌ ATP + Isovalerate  (cytosol)

4. OIVD2E
   (S)-3-Methyl-2-oxopentanoate + CoA + 4 H+ + NAD+ → CO2 + 2-methylbutanoyl-CoA + NADH  (cytosol)

5. M2BCT
   2-methylbutanoyl-CoA + Phosphate → CoA + 5 H+ + 2-methylbutanoyl-phosphate  (cytosol)

6. OAKGB
   ADP + 2-methylbutanoyl-phosphate → ATP + 2-Methylbutyric acid  (cytosol)

7. SR5
   Glycine betaine + Phosphate + Reduced thioredoxin + H+ → Acetyl phosphate + H2O + Trimethylamine + Oxidized thioredoxin  (cytosol)

8. VOR2bE
   3-Methyl-2-oxobutanoate + CoA + Oxidized ferredoxin → CO2 + Reduced ferredoxin + H+ + Isobutyryl-CoA  (cytosol)

9. PIBT
   Isobutyryl-CoA + Phosphate → CoA + Isobutanoylphosphate  (cytosol)

10. SR3
   ADP + H+ + Isobutanoylphosphate → ATP + Isobutyric acid  (cytosol)

Subsystem: Stickland Reaction